Selenoamino acid metabolism in Salmonella enterica subsp enterica serovar Enteritidis str 648898 4 5
Subsystem of AGORA2 Salmonella enterica subsp enterica serovar Enteritidis str 648898 4 5, a genome-scale metabolic model of Salmonella enterica subsp enterica serovar Enteritidis str 648898 4 5, version 2.01. It holds 3 reactions and 4 genes.

1. Se-Adenosylselenohomocysteine Hydrolase, EC 3.3.1.1
   H2O + Se-Adenosylselenohomocysteine => Adenosine + Selenohomocysteine  (cytosol)
   Genes: WP_001007166.1

2. Selenophosphate Synthase, EC 2.7.9.3
   ATP + H2O + Selenide => AMP + phosphate + Selenophosphate  (cytosol)
   Genes: SEEE9845_RS28870 or WP_000434523.1

3. selenocysteine synthase, EC 2.9.1.1
   Selenophosphate + L-Seryl-tRNA(Sec) => H+ + phosphate + L-Selenocysteinyl-tRNA(Sec)  (cytosol)
   Genes: WP_000933988.1